Murein Recycling in Achromobacter xylosoxidans
Subsystem of Achromobacter xylosoxidans GCA_027529565.1 (cristalzucsd/Achromobacter_xylosoxidans), a genome-scale metabolic model of Achromobacter xylosoxidans. It holds 32 reactions and 24 genes.
The model file names no subsystems; reactions are grouped by the subsystem or pathway that their identifiers have in BiGG, VMH, KEGG or MetaCyc, so a group may be only a fragment of its pathway.

- H2O + Two disacharide linked murein units, pentapeptide crosslinked tetrapeptide (A2pm->D-ala) (middle of chain) → Two linked disacharide pentapeptide and tetrapeptide murein units (uncrosslinked, middle of chain) in the periplasm. Murein D,D-endopeptidase (murein5px4p) (periplasm), encoded by G_MCZ8389906__46__1 [MCZ8389906.1] or G_MCZ8390712__46__1 [MCZ8390712.1] or G_MCZ8392625__46__1 [MCZ8392625.1].
- H2O + Three disacharide linked murein units (tetrapeptide crosslinked tetrapeptide (A2pm->D-ala) & tetrapeptide corsslinked tetrapeptide (A2pm->D-ala)) (middle of chain) → Three disacharide linked murein units (tetrapeptide crosslinked tetrapeptide (A2pm->D-ala), one uncrosslinked tetrapaptide) (middle of chain) in the periplasm. Murein D,D-endopeptidase (murein4px4px4p) (periplasm), encoded by G_MCZ8389906__46__1 [MCZ8389906.1] or G_MCZ8390712__46__1 [MCZ8390712.1] or G_MCZ8392625__46__1 [MCZ8392625.1].
- Three disacharide linked murein units (tetrapeptide crosslinked tetrapeptide (A2pm->D-ala), one uncrosslinked tetrapaptide) (middle of chain) → N-Acetyl-D-glucosamine(anhydrous)N-Acetylmuramyl-tetrapeptide + Two disacharide linked murein units, tetrapeptide corsslinked tetrapeptide (A2pm->D-ala) (middle of chain) in the periplasm. Murein lytic transglycosylase (murein4px4p4p) (periplasm), encoded by G_MCZ8392519__46__1 [MCZ8392519.1] or G_MCZ8394230__46__1 [MCZ8394230.1] or G_MCZ8390571__46__1 [MCZ8390571.1] or G_MCZ8394187__46__1 [MCZ8394187.1].
- H2O + N-Acetyl-D-glucosamine(anhydrous)N-Acetylmuramyl-tetrapeptide → L-alanine-D-glutamate-meso-2,6-diaminoheptanedioate-D-alanine + N-Acetyl-D-glucosamine(anhydrous)N-Acetylmuramic acid in the periplasm. N-Acetyl-D-glucosamine(anhydrous)N-Acetylmuramyl-tetrapeptide amidase (periplasm), encoded by G_MCZ8388808__46__1 [MCZ8388808.1] or G_MCZ8393671__46__1 [MCZ8393671.1] or G_MCZ8390933__46__1 [MCZ8390933.1].
- H2O + L-alanine-D-glutamate-meso-2,6-diaminoheptanedioate-D-alanine → L-alanine-D-glutamate-meso-2,6-diaminoheptanedioate + D-Alanine in the periplasm. Tetrapeptide L,D-carboxypeptidase (periplasm), encoded by G_MCZ8390712__46__1 [MCZ8390712.1].
- L-alanine-D-glutamate-meso-2,6-diaminoheptanedioate [periplasm] + ATP [cytoplasm] + H2O [cytoplasm] → H+ [cytoplasm] + ADP [cytoplasm] + Phosphate [cytoplasm] + L-alanine-D-glutamate-meso-2,6-diaminoheptanedioate [cytoplasm]. Tripeptide (LalaDgluMdap) transport via ABC system (periplasm), encoded by (G_MCZ8394087__46__1 [MCZ8394087.1] and G_MCZ8394088__46__1 [MCZ8394088.1]) or G_MCZ8392101__46__1 [MCZ8392101.1] or (G_MCZ8394089__46__1 [MCZ8394089.1] and G_MCZ8389511__46__1 [MCZ8389511.1] and G_MCZ8393475__46__1 [MCZ8393475.1]).
- UDP-N-acetylmuramate + ATP + L-alanine-D-glutamate-meso-2,6-diaminoheptanedioate → H+ + ADP + Phosphate + UDP-N-acetylmuramoyl-L-alanyl-D-gamma-glutamyl-meso-2,6-diaminopimelate in the cytoplasm. UDP-N-acetylmuramate:L-alanyl-gamma-D-glutamyl-meso-diaminopimelate ligase, encoded by G_MCZ8393778__46__1 [MCZ8393778.1].
- H2O + L-alanine-D-glutamate-meso-2,6-diaminoheptanedioate → Meso-2,6-Diaminoheptanedioate + L-alanine-D-glutamate in the cytoplasm. L-alanyl-gamma-D-glutamyl-meso-diaminopimelate hydrolase, encoded by G_MCZ8389645__46__1 [MCZ8389645.1].
- H+ [periplasm] + N-Acetyl-D-glucosamine(anhydrous)N-Acetylmuramic acid [periplasm] → H+ [cytoplasm] + N-Acetyl-D-glucosamine(anhydrous)N-Acetylmuramic acid [cytoplasm]. GlcNAc-anhMurNAc transport in via proton symport (periplasm), encoded by G_MCZ8389179__46__1 [MCZ8389179.1].
- N-Acetyl-D-glucosamine(anhydrous)N-Acetylmuramic acid + H2O → N-Acetyl-D-glucosamine + 1,6-anhydrous-N-Acetylmuramate in the cytoplasm. N-Acetyl-D-glucosamine(anhydrous)N-Acetylmuramyl beta -1,4-N-acetylglucosaminidase, encoded by G_MCZ8392709__46__1 [MCZ8392709.1].
- ATP + H2O + 1,6-anhydrous-N-Acetylmuramate → H+ + N-acetylmuramate 6-phosphate + ADP in the cytoplasm. 1,6-anhydrous-N-Acetylmuramate kinase, encoded by G_MCZ8392449__46__1 [MCZ8392449.1].
- H2O + N-Acetyl-D-glucosamine(anhydrous)N-Acetylmuramyl-tetrapeptide → N-Acetyl-D-glucosamine(anhydrous)N-Acetylmuramyl-tripeptide + D-Alanine in the periplasm. N-Acetyl-D-glucosamine(anhydrous)N-Acetylmuramyl-tetrapeptide L,D-carboxypeptidase (periplasmic), encoded by G_MCZ8390712__46__1 [MCZ8390712.1].
- H2O + N-Acetyl-D-glucosamine(anhydrous)N-Acetylmuramyl-tripeptide → L-alanine-D-glutamate-meso-2,6-diaminoheptanedioate + N-Acetyl-D-glucosamine(anhydrous)N-Acetylmuramic acid in the periplasm. N-Acetyl-D-glucosamine(anhydrous)N-Acetylmuramyl-tripeptide amidase (periplasm), encoded by G_MCZ8388808__46__1 [MCZ8388808.1] or G_MCZ8393671__46__1 [MCZ8393671.1] or G_MCZ8390933__46__1 [MCZ8390933.1].
- H+ [periplasm] + N-Acetyl-D-glucosamine(anhydrous)N-Acetylmuramyl-tripeptide [periplasm] → H+ [cytoplasm] + N-Acetyl-D-glucosamine(anhydrous)N-Acetylmuramyl-tripeptide [cytoplasm]. GlcNAc-anhMurNAc tripeptide transport in via proton symport (periplasm), encoded by G_MCZ8389179__46__1 [MCZ8389179.1].
- N-Acetyl-D-glucosamine(anhydrous)N-Acetylmuramyl-tripeptide + H2O → 1,6-anhydrous-N-Acetylmuramyl-tripeptide + N-Acetyl-D-glucosamine in the cytoplasm. N-Acetyl-D-glucosamine(anhydrous)N-Acetylmuramyl-tripeptide beta -1,4-N-acetylglucosaminidase, encoded by G_MCZ8392709__46__1 [MCZ8392709.1].
- 1,6-anhydrous-N-Acetylmuramyl-tripeptide + H2O → 1,6-anhydrous-N-Acetylmuramate + L-alanine-D-glutamate-meso-2,6-diaminoheptanedioate in the cytoplasm. Anhydrous-N-Acetylmuramyl-tripeptide amidase, encoded by G_MCZ8389419__46__1 [MCZ8389419.1].
- N-Acetyl-D-glucosamine(anhydrous)N-Acetylmuramyl-tripeptide + H2O → N-Acetyl-D-glucosamine(anhydrous)N-Acetylmuramic acid + L-alanine-D-glutamate-meso-2,6-diaminoheptanedioate in the cytoplasm. N-Acetyl-D-glucosamine(anhydrous)N-Acetylmuramyl-tripeptide amidase, encoded by G_MCZ8389419__46__1 [MCZ8389419.1].
- H+ [periplasm] + N-Acetyl-D-glucosamine(anhydrous)N-Acetylmuramyl-tetrapeptide [periplasm] → H+ [cytoplasm] + N-Acetyl-D-glucosamine(anhydrous)N-Acetylmuramyl-tetrapeptide [cytoplasm]. GlcNAc-anhMurNAc tetrapeptide transport in via proton symport (periplasm), encoded by G_MCZ8389179__46__1 [MCZ8389179.1].
- N-Acetyl-D-glucosamine(anhydrous)N-Acetylmuramyl-tetrapeptide + H2O → N-Acetyl-D-glucosamine(anhydrous)N-Acetylmuramyl-tripeptide + D-Alanine in the cytoplasm. N-Acetyl-D-glucosamine(anhydrous)N-Acetylmuramyl-tetrapeptide L,D-carboxypeptidase, encoded by G_MCZ8389836__46__1 [MCZ8389836.1].
- N-Acetyl-D-glucosamine(anhydrous)N-Acetylmuramyl-tetrapeptide + H2O → N-Acetyl-D-glucosamine + 1,6-anhydrous-N-Acetylmuramyl-tetrapeptide in the cytoplasm. N-Acetyl-D-glucosamine(anhydrous)N-Acetylmuramyl-tetrapeptide beta -1,4-N-acetylglucosaminidase, encoded by G_MCZ8392709__46__1 [MCZ8392709.1].
- 1,6-anhydrous-N-Acetylmuramyl-tetrapeptide + H2O → 1,6-anhydrous-N-Acetylmuramyl-tripeptide + D-Alanine in the cytoplasm. Anhydrous-N-Acetylmuramyl-tetrapeptide L,D-carboxypeptidase, encoded by G_MCZ8389836__46__1 [MCZ8389836.1].
- 1,6-anhydrous-N-Acetylmuramyl-tetrapeptide + H2O → L-alanine-D-glutamate-meso-2,6-diaminoheptanedioate-D-alanine + 1,6-anhydrous-N-Acetylmuramate in the cytoplasm. Anhydrous-N-Acetylmuramyl-tetrapeptide amidase, encoded by G_MCZ8389419__46__1 [MCZ8389419.1].
- L-alanine-D-glutamate-meso-2,6-diaminoheptanedioate-D-alanine + H2O → D-Alanine + L-alanine-D-glutamate-meso-2,6-diaminoheptanedioate in the cytoplasm. Tetrapeptide L,D-carboxypeptidase, encoded by G_MCZ8389836__46__1 [MCZ8389836.1].
- UDP-N-acetylmuramate + ATP + L-alanine-D-glutamate-meso-2,6-diaminoheptanedioate-D-alanine → H+ + ADP + Phosphate + UDP-N-acetylmuramoyl-L-alanyl-D-gamma-glutamyl-meso-2,6-diaminopimelate-D-alanine in the cytoplasm. UDP-N-acetylmuramate:L-alanyl-gamma-D-glutamyl-meso-diaminopimelate-D-alanine ligase, encoded by G_MCZ8393778__46__1 [MCZ8393778.1].
- UDP-N-acetylmuramoyl-L-alanyl-D-gamma-glutamyl-meso-2,6-diaminopimelate-D-alanine + H2O → UDP-N-acetylmuramoyl-L-alanyl-D-gamma-glutamyl-meso-2,6-diaminopimelate + D-Alanine in the cytoplasm. UDP-N-acetylmuramoyl-L-alanyl-D-gamma-glutamyl-meso-2,6-diaminopimelate-D-alanine L,D-carboxypeptidase, encoded by G_MCZ8389836__46__1 [MCZ8389836.1].
- N-Acetyl-D-glucosamine(anhydrous)N-Acetylmuramyl-tetrapeptide + H2O → L-alanine-D-glutamate-meso-2,6-diaminoheptanedioate-D-alanine + N-Acetyl-D-glucosamine(anhydrous)N-Acetylmuramic acid in the cytoplasm. N-Acetyl-D-glucosamine(anhydrous)N-Acetylmuramyl-tetrapeptide amidase, encoded by G_MCZ8389419__46__1 [MCZ8389419.1].
- H2O + Two disacharide linked murein units, tetrapeptide corsslinked tetrapeptide (A2pm->D-ala) (middle of chain) → Two linked disacharide tetrapeptide murein units (uncrosslinked, middle of chain) in the periplasm. Murein D,D-endopeptidase (murein4px4p) (periplasm), encoded by G_MCZ8390712__46__1 [MCZ8390712.1] or G_MCZ8389906__46__1 [MCZ8389906.1] or G_MCZ8392450__46__1 [MCZ8392450.1].
- Two linked disacharide tetrapeptide murein units (uncrosslinked, middle of chain) → 2 N-Acetyl-D-glucosamine(anhydrous)N-Acetylmuramyl-tetrapeptide in the periplasm. Murein lytic transglycosylase (murein4p4p) (periplasm), encoded by G_MCZ8392519__46__1 [MCZ8392519.1] or G_MCZ8394230__46__1 [MCZ8394230.1] or G_MCZ8390571__46__1 [MCZ8390571.1] or G_MCZ8394187__46__1 [MCZ8394187.1].
- Two disacharide linked murein units, tripeptide crosslinked tetrapeptide (A2pm->D-ala) (middle of chain) + H2O → Two linked disacharide tetrapeptide and tripeptide murein units (uncrosslinked, middle of chain) in the periplasm. Murein D,D-endopeptidase (murein3px4p) (periplasm), encoded by G_MCZ8390712__46__1 [MCZ8390712.1] or G_MCZ8389906__46__1 [MCZ8389906.1] or G_MCZ8392450__46__1 [MCZ8392450.1].
- Two linked disacharide tetrapeptide and tripeptide murein units (uncrosslinked, middle of chain) → N-Acetyl-D-glucosamine(anhydrous)N-Acetylmuramyl-tetrapeptide + N-Acetyl-D-glucosamine(anhydrous)N-Acetylmuramyl-tripeptide in the periplasm. Murein lytic transglycosylase (murein4p3p) (periplasm), encoded by G_MCZ8392519__46__1 [MCZ8392519.1] or G_MCZ8394230__46__1 [MCZ8394230.1] or G_MCZ8390571__46__1 [MCZ8390571.1] or G_MCZ8394187__46__1 [MCZ8394187.1].
- H2O + Two disacharide linked murein units, tripeptide crosslinked tripeptide (A2pm->A2pm) (middle of chain) → Two linked disacharide tripeptide murein units (uncrosslinked, middle of chain) in the periplasm. Murein L,D-endopeptidase (murein3px3p) (periplasm), encoded by G_MCZ8389906__46__1 [MCZ8389906.1] or G_MCZ8390712__46__1 [MCZ8390712.1].
- Two linked disacharide tripeptide murein units (uncrosslinked, middle of chain) → 2 N-Acetyl-D-glucosamine(anhydrous)N-Acetylmuramyl-tripeptide in the periplasm. Murein lytic transglycosylase (murein3p3p) (periplasm), encoded by G_MCZ8392519__46__1 [MCZ8392519.1] or G_MCZ8394230__46__1 [MCZ8394230.1] or G_MCZ8390571__46__1 [MCZ8390571.1] or G_MCZ8394187__46__1 [MCZ8394187.1].